# Metabolic pathways - Sinorhizobium numidicum (part 7 of 9)
KEGG pathway enu01100
Organism: Sinorhizobium numidicum (Prokaryotes > Bacteria > Alphaproteobacteria > Sinorhizobium)
Genes are placed on KEGG's reference pathway by orthology. The organism may not use every step.

Further reactions
  2-Methylpropanoyl-CoA <=> 2-Methylprop-2-enoyl-CoA. 2-Methylpropanoyl-CoA + Acceptor <=> 2-Methylprop-2-enoyl-CoA + Reduced acceptor (R02661, EC 1.3.8.7). Catalysed by acyl-CoA dehydrogenase: PYH37_004723.
  2-Methylprop-2-enoyl-CoA <=> (S)-3-Hydroxyisobutyryl-CoA. 2-Methylprop-2-enoyl-CoA + H2O <=> (S)-3-Hydroxyisobutyryl-CoA (R04224, EC 4.2.1.17). Catalysed by enoyl-CoA hydratase: PYH37_002569; 3-hydroxyacyl-CoA dehydrogenase / enoyl-CoA hydratase / 3-hydroxybutyryl-CoA epimerase: PYH37_002739.
  (S)-3-Hydroxyisobutyrate <=> (S)-Methylmalonate semialdehyde. (S)-3-Hydroxyisobutyrate + NAD+ <=> (S)-Methylmalonate semialdehyde + NADH + H+ (R05066, EC 1.1.1.31). Catalysed by 3-hydroxyisobutyrate dehydrogenase: mmsB (PYH37_001180), PYH37_004261.
  (S)-Methylmalonate semialdehyde <=> Propanoyl-CoA. (S)-Methylmalonate semialdehyde + CoA + NAD+ <=> Propanoyl-CoA + CO2 + NADH + H+ (R00935, EC 1.2.1.27). Catalysed by malonate-semialdehyde dehydrogenase (acetylating) / methylmalonate-semialdehyde dehydrogenase: PYH37_002942.
  (S)-Methylmalonate semialdehyde <=> Methylmalonate. (S)-Methylmalonate semialdehyde + NAD+ + H2O <=> Methylmalonate + NADH + H+ (R03869, EC 1.2.1.3). Catalysed by aldehyde dehydrogenase (NAD+): PYH37_000924, PYH37_003917, PYH37_005068.
  (S)-Methylmalonate semialdehyde <=> L-3-Aminoisobutanoate. L-Alanine + (S)-Methylmalonate semialdehyde <=> Pyruvate + L-3-Aminoisobutanoate (R04187, EC 2.6.1.18). Catalysed by beta-alanine--pyruvate transaminase: PYH37_004882.
  2-Methylpropanoyl-CoA <=> [Dihydrolipoyllysine-residue (2-methylpropanoyl)transferase] S-(2-methylpropanoyl)dihydrolipoyllysine. 2-Methylpropanoyl-CoA + Enzyme N6-(dihydrolipoyl)lysine <=> CoA + [Dihydrolipoyllysine-residue (2-methylpropanoyl)transferase] S-(2-methylpropanoyl)dihydrolipoyllysine (R02662, EC 2.3.1.168). Catalysed by 2-oxoisovalerate dehydrogenase E2 component (dihydrolipoyl transacylase): PYH37_005489.
  D-Phenylalanine <=> Phenylpyruvate. D-Phenylalanine + H2O + Quinone <=> Phenylpyruvate + Ammonia + Hydroquinone (R01374, EC 1.4.5.1). Catalysed by D-amino-acid dehydrogenase: PYH37_000204, PYH37_005461.
  Phenylpyruvate <=> 2-Hydroxyphenylacetate. Phenylpyruvate + Oxygen <=> 2-Hydroxyphenylacetate + CO2 (R01372, EC 1.13.11.27). Catalysed by 4-hydroxyphenylpyruvate dioxygenase: hppD.
  D-Phenylalanine <=> Phenylpyruvate. D-Phenylalanine + 2-Oxoglutarate <=> Phenylpyruvate + D-Glutamate (R01582, EC 2.6.1.21). Catalysed by D-alanine transaminase: PYH37_003712.
  2-Phenylacetamide <=> Phenylacetic acid. 2-Phenylacetamide + H2O <=> Phenylacetic acid + Ammonia (R02540, EC 3.5.1.4). Catalysed by amidase: PYH37_000362, PYH37_006118.
  3-Fumarylpyruvate <=> Fumarate + Pyruvate. 3-Fumarylpyruvate + H2O <=> Fumarate + Pyruvate (R01085, EC 3.7.1.20). Catalysed by fumarylpyruvate hydrolase: PYH37_004300.
  L-Phenylalanine <=> N-Acetyl-L-phenylalanine. Acetyl-CoA + L-Phenylalanine <=> CoA + N-Acetyl-L-phenylalanine (R00693, EC 2.3.1.53). Catalysed by L-phenylalanine/L-methionine N-acetyltransferase: PYH37_002565.
  L-Phenylalanine <=> 2-Phenylacetamide. L-Phenylalanine + Oxygen <=> 2-Phenylacetamide + CO2 (R00698, EC 1.11.1.21). Catalysed by catalase-peroxidase: katG (PYH37_001547).
  L-Phenylalanine <=> L-Tyrosine. Tetrahydrobiopterin + L-Phenylalanine + Oxygen <=> Dihydrobiopterin + L-Tyrosine + H2O (R01795, EC 1.14.16.1). Catalysed by phenylalanine-4-hydroxylase: PYH37_003479.
  Mandelonitrile <=> Prunasin. Prunasin + H2O <=> Mandelonitrile + D-Glucose (R02558, EC 3.2.1.21). Catalysed by beta-glucosidase: PYH37_005444.
  Prunasin <=> Amygdalin. Prunasin + D-Glucose <=> Amygdalin + H2O (R02985, EC 3.2.1.21). Catalysed by beta-glucosidase: PYH37_005444.
  Quercetin <=> Isoquercitrin. Isoquercitrin + H2O <=> Quercetin + beta-D-Glucose (R13065, EC 3.2.1.21). Catalysed by beta-glucosidase: PYH37_005444.
  4-Coumaryl alcohol <=> p-Hydroxyphenyl lignin (R04007, EC 1.11.1.21). Catalysed by catalase-peroxidase: katG.
  Coniferyl alcohol <=> Guaiacyl lignin (R02596, EC 1.11.1.21). Catalysed by catalase-peroxidase: katG.
  Sinapyl alcohol <=> Syringyl lignin (R03919, EC 1.11.1.21). Catalysed by catalase-peroxidase: katG.
  Itaconate <=> Itaconyl-CoA. ATP + Itaconate + CoA <=> ADP + Orthophosphate + Itaconyl-CoA (R02404, EC 6.2.1.5). Catalysed by succinyl-CoA synthetase alpha subunit: sucD; succinyl-CoA synthetase beta subunit: sucC.
  Glycerone phosphate <=> Methylglyoxal. Glycerone phosphate <=> Methylglyoxal + Orthophosphate (R01016, EC 4.2.3.3). Catalysed by methylglyoxal synthase: PYH37_002350.
  2-Deoxy-5-keto-D-gluconic acid 6-phosphate <=> 2-Deoxy-5-keto-D-gluconic acid. 2-Deoxy-5-keto-D-gluconic acid + ATP <=> 2-Deoxy-5-keto-D-gluconic acid 6-phosphate + ADP (R05661, EC 2.7.1.92). Catalysed by 5-dehydro-2-deoxygluconokinase: iolC (PYH37_002556).
  D-Fructose 6-phosphate <=> D-Fructose 1,6-bisphosphate. Diphosphate + D-Fructose 6-phosphate <=> Orthophosphate + D-Fructose 1,6-bisphosphate (R00764, EC 2.7.1.90). Catalysed by diphosphate-dependent phosphofructokinase: PYH37_004660.
  D-Ribulose 5-phosphate <=> D-Ribulose. ATP + D-Ribulose <=> ADP + D-Ribulose 5-phosphate (R01526, EC 2.7.1.47). Catalysed by D-ribulokinase: PYH37_005007; D-ribulokinase: PYH37_004701.
  GTP <=> GMP. GTP + H2O <=> GMP + Diphosphate (R00426, EC 3.6.1.9). Catalysed by nucleoside triphosphate diphosphatase: mazG.
  GTP <=> Guanosine 3'-diphosphate 5'-triphosphate. ATP + GTP <=> AMP + Guanosine 3'-diphosphate 5'-triphosphate (R00429, EC 2.7.6.5). Catalysed by GTP diphosphokinase / guanosine-3',5'-bis(diphosphate) 3'-diphosphatase: PYH37_003310.
  Guanosine 3'-diphosphate 5'-triphosphate <=> Guanosine 3',5'-bis(diphosphate). Guanosine 3'-diphosphate 5'-triphosphate + H2O <=> Guanosine 3',5'-bis(diphosphate) + Orthophosphate (R03409, EC 3.6.1.11, 3.6.1.40). Catalysed by exopolyphosphatase / guanosine-5'-triphosphate,3'-diphosphate pyrophosphatase: PYH37_002973, ppx (PYH37_003425).
  Guanosine 3',5'-bis(diphosphate) <=> GDP. Guanosine 3',5'-bis(diphosphate) + H2O <=> GDP + Diphosphate (R00336, EC 3.1.7.2). Catalysed by GTP diphosphokinase / guanosine-3',5'-bis(diphosphate) 3'-diphosphatase: PYH37_003310.
  GDP <=> GTP. GTP + Pyruvate <=> GDP + Phosphoenolpyruvate (R00430, EC 2.7.1.40). Catalysed by pyruvate kinase: pyk.
  GTP <=> 3',5'-Cyclic GMP. GTP <=> 3',5'-Cyclic GMP + Diphosphate (R00434, EC 4.6.1.1). Catalysed by adenylate cyclase: PYH37_001019, PYH37_001210, PYH37_001320, PYH37_001460, PYH37_001551, PYH37_001592, PYH37_001720, PYH37_001731, PYH37_001767, PYH37_001784, PYH37_001989, PYH37_001999, PYH37_002444, PYH37_002664, PYH37_002685, PYH37_003428, PYH37_004347, PYH37_004408, PYH37_004486, PYH37_005020, PYH37_005324, PYH37_005409, PYH37_005435.
  Guanine <=> GMP. GMP + Diphosphate <=> Guanine + 5-Phospho-alpha-D-ribose 1-diphosphate (R01229, EC 2.4.2.22, 2.4.2.8). Catalysed by hypoxanthine phosphoribosyltransferase: hpt (PYH37_005151); xanthine phosphoribosyltransferase: gpt (PYH37_004017).
  Xanthine <=> Xanthosine 5'-phosphate. Xanthosine 5'-phosphate + Diphosphate <=> Xanthine + 5-Phospho-alpha-D-ribose 1-diphosphate (R02142, EC 2.4.2.22, 2.4.2.8). Catalysed by hypoxanthine phosphoribosyltransferase: hpt; xanthine phosphoribosyltransferase: gpt.
  Xanthosine 5'-phosphate <=> Xanthosine. Xanthosine 5'-phosphate + H2O <=> Xanthosine + Orthophosphate (R02719, EC 3.1.3.5). Catalysed by 5'/3'-nucleotidase: surE; 5'-nucleotidase / UDP-sugar diphosphatase: PYH37_005360.
  Xanthosine <=> Xanthine. Xanthosine + Orthophosphate <=> Xanthine + alpha-D-Ribose 1-phosphate (R02297, EC 2.4.2.1). Catalysed by purine-nucleoside phosphorylase: PYH37_002321.
  dGTP <=> dGMP. dGTP + H2O <=> dGMP + Diphosphate (R01855, EC 3.6.1.-). Catalysed by XTP/dITP diphosphohydrolase: rdgB (PYH37_002580).
  dGTP <=> Deoxyguanosine. dGTP + H2O <=> Deoxyguanosine + Triphosphate (R01856, EC 3.1.5.1). Catalysed by dGTPase: PYH37_003771.
  Deoxyguanosine <=> dGMP. dGMP + H2O <=> Deoxyguanosine + Orthophosphate (R01968, EC 3.1.3.5, 3.1.3.89). Catalysed by 5'/3'-nucleotidase: surE; 5'-nucleotidase: PYH37_002132, PYH37_003344; 5'-nucleotidase / UDP-sugar diphosphatase: PYH37_005360.
  Deoxyguanosine <=> Guanine. Deoxyguanosine + Orthophosphate <=> Guanine + 2-Deoxy-D-ribose 1-phosphate (R01969, EC 2.4.2.1). Catalysed by purine-nucleoside phosphorylase: PYH37_002321.
  Dihydrofolate <=> Folate. Dihydrofolate + NAD+ <=> Folate + NADH + H+ (R02235, EC 1.5.1.3). Catalysed by dihydrofolate reductase: PYH37_004586.
  Folate <=> Tetrahydrofolate. Tetrahydrofolate + 2 NAD+ <=> Folate + 2 NADH + 2 H+ (R00937, EC 1.5.1.3). Catalysed by dihydrofolate reductase: PYH37_004586.
  Tetrahydrofolate <=> 10-Formyltetrahydrofolate. 10-Formyltetrahydrofolate + H2O <=> Formate + Tetrahydrofolate (R00944, EC 3.5.1.10). Catalysed by formyltetrahydrofolate deformylase: purU (PYH37_000415), purU (PYH37_001922), purU (PYH37_005492).
  Folinic acid <=> 5,10-Methenyltetrahydrofolate. ATP + Folinic acid + H+ <=> ADP + Orthophosphate + 5,10-Methenyltetrahydrofolate (R02301, EC 6.3.3.2). Catalysed by 5-formyltetrahydrofolate cyclo-ligase: PYH37_005311.
  Tetrahydrofolate <=> 10-Formyltetrahydrofolate. L-Methionyl-tRNA + 10-Formyltetrahydrofolate <=> Tetrahydrofolate + N-Formylmethionyl-tRNA (R03940, EC 2.1.2.9). Catalysed by methionyl-tRNA formyltransferase: fmt (PYH37_002629).
  Tetrahydrofolate <=> 5,10-Methenyltetrahydrofolate. 5'-Phosphoribosylglycinamide + 5,10-Methenyltetrahydrofolate + H2O <=> 5'-Phosphoribosyl-N-formylglycinamide + Tetrahydrofolate (R04326, EC 2.1.2.2). Catalysed by phosphoribosylglycinamide formyltransferase 1: purN.
  Folate <=> Tetrahydrofolate. Tetrahydrofolate + 2 NADP+ <=> Folate + 2 NADPH + 2 H+ (R00940, EC 1.5.1.3). Catalysed by dihydrofolate reductase: PYH37_004586.
  Dihydrofolate <=> Folate. Dihydrofolate + NADP+ <=> Folate + NADPH + H+ (R02236, EC 1.5.1.3). Catalysed by dihydrofolate reductase: PYH37_004586.
  L-Methionine <=> Methanethiol. O-Acetyl-L-homoserine + Methanethiol <=> L-Methionine + Acetate (R00651, EC 2.5.1.49). Catalysed by O-acetylhomoserine (thiol)-lyase: PYH37_003487.
  Methanethiol <=> Hydrogen sulfide. Methanethiol + Oxygen + H2O <=> Hydrogen sulfide + Formaldehyde + Hydrogen peroxide (R01851, EC 1.8.3.4). Catalysed by methanethiol oxidase: PYH37_001191.
  Thiosulfate <=> Sulfite. Thiosulfate + Cyanide ion <=> Sulfite + Thiocyanate (R01931, EC 2.8.1.1). Catalysed by thiosulfate/3-mercaptopyruvate sulfurtransferase: sseA.
  AMP <=> Adenine. AMP + H2O <=> Adenine + D-Ribose 5-phosphate (R00182, EC 3.2.2.4). Catalysed by AMP nucleosidase: PYH37_003280.
  Adenosine <=> Adenine. Adenosine + Orthophosphate <=> Adenine + alpha-D-Ribose 1-phosphate (R01561, EC 2.4.2.1). Catalysed by purine-nucleoside phosphorylase: PYH37_002321; purine-nucleoside/S-methyl-5'-thioadenosine phosphorylase / adenosine deaminase: pgeF.
  AMP <=> Adenine. AMP + Diphosphate <=> Adenine + 5-Phospho-alpha-D-ribose 1-diphosphate (R00190, EC 2.4.2.7). Catalysed by adenine phosphoribosyltransferase: PYH37_004842.
  ATP <=> AMP. ATP + H2O <=> AMP + Diphosphate (R00087, EC 3.6.1.9). Catalysed by nucleoside triphosphate diphosphatase: mazG.
  ATP <=> 3',5'-Cyclic AMP. ATP <=> 3',5'-Cyclic AMP + Diphosphate (R00089, EC 4.6.1.1). Catalysed by adenylate cyclase: PYH37_001019, PYH37_001210, PYH37_001320, PYH37_001460, PYH37_001551, PYH37_001592, PYH37_001720, PYH37_001731, PYH37_001767, PYH37_001784, PYH37_001989, PYH37_001999, PYH37_002444, PYH37_002664, PYH37_002685, PYH37_003428, PYH37_004347, PYH37_004408, PYH37_004486, PYH37_005020, PYH37_005324, PYH37_005409, PYH37_005435.
  3',5'-Cyclic AMP <=> AMP. 3',5'-Cyclic AMP + H2O <=> AMP (R00191, EC 3.1.4.53). Catalysed by 3',5'-cyclic-AMP phosphodiesterase: PYH37_000528, PYH37_002680.
  dATP <=> dADP. dATP + Pyruvate <=> dADP + Phosphoenolpyruvate (R01138, EC 2.7.1.40). Catalysed by pyruvate kinase: pyk.
  dADP <=> dAMP. ATP + dAMP <=> ADP + dADP (R01547, EC 2.7.4.3). Catalysed by adenylate kinase: PYH37_003623.
  dAMP <=> Deoxyadenosine. dAMP + H2O <=> Deoxyadenosine + Orthophosphate (R02088, EC 3.1.3.5, 3.1.3.89). Catalysed by 5'/3'-nucleotidase: surE; 5'-nucleotidase: PYH37_002132, PYH37_003344; 5'-nucleotidase / UDP-sugar diphosphatase: PYH37_005360.
  Deoxyadenosine <=> Deoxyinosine. Deoxyadenosine + H2O <=> Deoxyinosine + Ammonia (R02556, EC 3.5.4.4). Catalysed by adenosine deaminase: PYH37_002326.
  Deoxyadenosine <=> Adenine. Deoxyadenosine + Orthophosphate <=> Adenine + 2-Deoxy-D-ribose 1-phosphate (R02557, EC 2.4.2.1). Catalysed by purine-nucleoside phosphorylase: PYH37_002321.
  Methanesulfonic acid <=> Sulfite. Methanesulfonic acid + Reduced FMN + Oxygen <=> FMN + Sulfite + H2O + Formaldehyde (R10206, EC 1.14.14.34, 1.14.14.5). Catalysed by alkanesulfonate monooxygenase: ssuD (PYH37_001128), ssuD (PYH37_001141).
  L-Methionine <=> Methanethiol. L-Methionine + H2O <=> Methanethiol + Ammonia + 2-Oxobutanoate (R00654, EC 4.4.1.11). Catalysed by methionine-gamma-lyase: PYH37_004751.
  Cob(II)yrinate a,c diamide <=> Cob(I)yrinate a,c diamide. 2 Cob(II)yrinate a,c diamide + Reduced FMN <=> 2 Cob(I)yrinate a,c diamide + FMN + 2 H+ (R05218, EC 1.16.8.-). Catalysed by cob(II)yrinic acid a,c-diamide reductase: PYH37_004144.
  Cob(I)yrinate a,c diamide <=> Adenosyl cobyrinate a,c diamide. Cob(I)yrinate a,c diamide + ATP <=> Adenosyl cobyrinate a,c diamide + Triphosphate (R05220, EC 2.5.1.17). Catalysed by cob(I)alamin adenosyltransferase: PYH37_005140; cob(I)alamin adenosyltransferase: cobO.
  1-(5'-Phosphoribosyl)-5-amino-4-imidazolecarboxamide <=> 5-Amino-4-imidazolecarboxyamide. 1-(5'-Phosphoribosyl)-5-amino-4-imidazolecarboxamide + Diphosphate <=> 5-Amino-4-imidazolecarboxyamide + 5-Phospho-alpha-D-ribose 1-diphosphate (R04378, EC 2.4.2.7). Catalysed by adenine phosphoribosyltransferase: PYH37_004842.
  Hypoxanthine <=> Adenine. Adenine + H2O <=> Hypoxanthine + Ammonia (R01244, EC 3.5.4.2). Catalysed by adenine deaminase: ade (PYH37_004883).
  Hypoxanthine <=> Deoxyinosine. Deoxyinosine + Orthophosphate <=> Hypoxanthine + 2-Deoxy-D-ribose 1-phosphate (R02748, EC 2.4.2.1). Catalysed by purine-nucleoside phosphorylase: PYH37_002321.
  IMP <=> Hypoxanthine. IMP + Diphosphate <=> Hypoxanthine + 5-Phospho-alpha-D-ribose 1-diphosphate (R01132, EC 2.4.2.8). Catalysed by hypoxanthine phosphoribosyltransferase: hpt.
  Dimethylallyl diphosphate <=> tRNA containing 6-isopentenyladenosine. Dimethylallyl diphosphate + tRNA adenine <=> Diphosphate + tRNA containing 6-isopentenyladenosine (R01122, EC 2.5.1.75). Catalysed by tRNA dimethylallyltransferase: miaA (PYH37_004578).
  3-Methyl-2-oxobutanoic acid <=> [Dihydrolipoyllysine-residue (2-methylpropanoyl)transferase] S-(2-methylpropanoyl)dihydrolipoyllysine. 3-Methyl-2-oxobutanoic acid + Enzyme N6-(lipoyl)lysine <=> [Dihydrolipoyllysine-residue (2-methylpropanoyl)transferase] S-(2-methylpropanoyl)dihydrolipoyllysine + CO2 (R01701, EC 1.2.4.4). Catalysed by 2-oxoisovalerate dehydrogenase E1 component subunit alpha: PYH37_005487; 2-oxoisovalerate dehydrogenase E1 component subunit beta: PYH37_005488.
  2-Oxobutanoate <=> 2-(alpha-Hydroxypropyl)thiamine diphosphate. 2-Oxobutanoate + Thiamin diphosphate <=> 2-(alpha-Hydroxypropyl)thiamine diphosphate + CO2 (R10996, EC 1.2.4.4). Catalysed by 2-oxoisovalerate dehydrogenase E1 component subunit alpha: PYH37_005487; 2-oxoisovalerate dehydrogenase E1 component subunit beta: PYH37_005488.
  2-(alpha-Hydroxypropyl)thiamine diphosphate <=> Enzyme N6-(S-propyldihydrolipoyl)lysine. 2-(alpha-Hydroxypropyl)thiamine diphosphate + Enzyme N6-(lipoyl)lysine <=> Enzyme N6-(S-propyldihydrolipoyl)lysine + Thiamin diphosphate (R10997, EC 1.2.4.4). Catalysed by 2-oxoisovalerate dehydrogenase E1 component subunit alpha: PYH37_005487; 2-oxoisovalerate dehydrogenase E1 component subunit beta: PYH37_005488.
  (S)-3-Methyl-2-oxopentanoic acid <=> [Dihydrolipoyllysine-residue (2-methylpropanoyl)transferase] S-(2-methylbutanoyl)dihydrolipoyllysine. (S)-3-Methyl-2-oxopentanoic acid + Enzyme N6-(lipoyl)lysine <=> [Dihydrolipoyllysine-residue (2-methylpropanoyl)transferase] S-(2-methylbutanoyl)dihydrolipoyllysine + CO2 (R04225, EC 1.2.4.4). Catalysed by 2-oxoisovalerate dehydrogenase E1 component subunit alpha: PYH37_005487; 2-oxoisovalerate dehydrogenase E1 component subunit beta: PYH37_005488.
  (S)-2-Methylbutanoyl-CoA <=> [Dihydrolipoyllysine-residue (2-methylpropanoyl)transferase] S-(2-methylbutanoyl)dihydrolipoyllysine. (S)-2-Methylbutanoyl-CoA + Enzyme N6-(dihydrolipoyl)lysine <=> CoA + [Dihydrolipoyllysine-residue (2-methylpropanoyl)transferase] S-(2-methylbutanoyl)dihydrolipoyllysine (R03174, EC 2.3.1.168). Catalysed by 2-oxoisovalerate dehydrogenase E2 component (dihydrolipoyl transacylase): PYH37_005489.
  alpha-D-Glucose <=> D-Fructose (R00878, EC 5.3.1.5). Catalysed by xylose isomerase: xylA (PYH37_005447).
  D-Fructose <=> D-Fructose 6-phosphate. ATP + D-Fructose <=> ADP + D-Fructose 6-phosphate (R00760, EC 2.7.1.4). Catalysed by fructokinase: PYH37_002696, PYH37_005525.
  D-Fructose 1-phosphate <=> Glycerone phosphate. D-Fructose 1-phosphate <=> Glycerone phosphate + D-Glyceraldehyde (R02568, EC 4.1.2.13). Catalysed by fructose-bisphosphate aldolase, class I: PYH37_005322; fructose-bisphosphate aldolase, class II: fba.
  D-Mannose <=> D-Mannose 6-phosphate. Protein N(pi)-phospho-L-histidine + D-Mannose <=> Protein histidine + D-Mannose 6-phosphate (R02630, EC 2.7.1.191). Catalysed by mannose PTS system EIIA component: PYH37_002230.
  alpha-D-Glucose <=> beta-D-Glucose (R01602, EC 5.1.3.3). Catalysed by aldose 1-epimerase: PYH37_001415, PYH37_005665.
  beta-D-Glucose <=> beta-D-Glucose 6-phosphate. ATP + beta-D-Glucose <=> ADP + beta-D-Glucose 6-phosphate (R01600, EC 2.7.1.2). Catalysed by glucokinase: PYH37_002351.
  CTP <=> CMP. CTP + H2O <=> CMP + Diphosphate (R00515, EC 3.6.1.9, 3.6.1.-). Catalysed by nucleoside triphosphate diphosphatase: mazG; nucleoside triphosphate pyrophosphatase: PYH37_002811, PYH37_005812.
  CMP <=> Cytidine. CMP + H2O <=> Cytidine + Orthophosphate (R00511, EC 3.1.3.5). Catalysed by 5'/3'-nucleotidase: surE; 5'-nucleotidase / UDP-sugar diphosphatase: PYH37_005360.
  Cytidine <=> Uridine. Cytidine + H2O <=> Uridine + Ammonia (R01878, EC 3.5.4.5). Catalysed by cytidine deaminase: PYH37_002320.
  Uracil <=> Cytosine. Cytosine + H2O <=> Uracil + Ammonia (R00974, EC 3.5.4.1). Catalysed by cytosine/creatinine deaminase: PYH37_000358.
  Uracil <=> Pseudouridine 5'-phosphate. Uracil + D-Ribose 5-phosphate <=> Pseudouridine 5'-phosphate + H2O (R01055, EC 4.2.1.70). Catalysed by pseudouridylate synthase: PYH37_004182.
  CDP <=> CMP. ATP + CMP <=> ADP + CDP (R00512, EC 2.7.4.25). Catalysed by CMP/dCMP kinase: cmk (PYH37_002437).
  dCTP <=> dUTP. dCTP + H2O <=> dUTP + Ammonia (R02325, EC 3.5.4.13). Catalysed by dCTP deaminase: PYH37_002729, dcd (PYH37_006206).
  dUDP <=> dUMP. ATP + dUMP <=> ADP + dUDP (R02098, EC 2.7.4.9). Catalysed by dTMP kinase: tmk.
  L-Lysine <=> (3S)-3,6-Diaminohexanoate (R00461, EC 5.4.3.2). Catalysed by lysine 2,3-aminomutase: PYH37_002464.
  D-Lysine <=> 6-Amino-2-oxohexanoate. D-Lysine + 2-Oxo acid <=> 6-Amino-2-oxohexanoate + D-Amino acid (R02851, EC 2.6.1.21). Catalysed by D-alanine transaminase: PYH37_003712.
  L-Serine <=> Dehydroalanine. L-Serine <=> Dehydroalanine + H2O (R00590, EC 4.3.1.17). Catalysed by L-serine dehydratase: PYH37_003655.
  L-Serine <=> 5,10-Methylenetetrahydromethanopterin. L-Serine + 5,6,7,8-Tetrahydromethanopterin <=> 5,10-Methylenetetrahydromethanopterin + Glycine + H2O (R09099, EC 2.1.2.1). Catalysed by glycine hydroxymethyltransferase: PYH37_003445.
  D-Glycerate <=> 2-Hydroxy-3-oxopropanoate. D-Glycerate + NAD+ <=> 2-Hydroxy-3-oxopropanoate + NADH + H+ (R01745, EC 1.1.1.60). Catalysed by 2-hydroxy-3-oxopropionate reductase: PYH37_000294, PYH37_002060.
  D-Glycerate <=> 2-Hydroxy-3-oxopropanoate. D-Glycerate + NADP+ <=> 2-Hydroxy-3-oxopropanoate + NADPH + H+ (R01747, EC 1.1.1.60). Catalysed by 2-hydroxy-3-oxopropionate reductase: PYH37_000294, PYH37_002060.
  N-Acetyl-D-glucosamine <=> N-Acetyl-alpha-D-glucosamine 1-phosphate. N-Acetyl-D-glucosamine + ATP <=> N-Acetyl-alpha-D-glucosamine 1-phosphate + ADP (R08968, EC 2.7.1.162, 2.7.1.-). Catalysed by N-acetylmuramate 1-kinase: tsaE.
  Chitobiose <=> N-Acetyl-D-glucosamine. Chitobiose + H2O <=> 2 N-Acetyl-D-glucosamine (R00022, EC 3.2.1.52). Catalysed by beta-N-acetylhexosaminidase: nagZ (PYH37_003774); hexosaminidase: PYH37_000699.
  Uroporphyrinogen I <=> Coproporphyrinogen I. Uroporphyrinogen I <=> Coproporphyrinogen I + 4 CO2 (R04972, EC 4.1.1.37). Catalysed by uroporphyrinogen decarboxylase: hemE.
  Heme <=> Heme O. Heme + H2O + trans,trans-Farnesyl diphosphate <=> Heme O + Diphosphate (R07411, EC 2.5.1.141). Catalysed by heme o synthase: PYH37_003119.
  Heme O <=> Heme A. Heme O + H2O + 2 Acceptor <=> Heme A + 2 Reduced acceptor (R07412, EC 1.17.99.9). Catalysed by heme a synthase: PYH37_003476.
  Hydroxyproline <=> L-1-Pyrroline-3-hydroxy-5-carboxylate. Hydroxyproline + NAD+ <=> L-1-Pyrroline-3-hydroxy-5-carboxylate + NADH + H+ (R03291, EC 1.5.1.2). Catalysed by pyrroline-5-carboxylate reductase: proC.
  Hydroxyproline <=> L-1-Pyrroline-3-hydroxy-5-carboxylate. Hydroxyproline + NADP+ <=> L-1-Pyrroline-3-hydroxy-5-carboxylate + NADPH + H+ (R03293, EC 1.5.1.2). Catalysed by pyrroline-5-carboxylate reductase: proC.
  alpha-D-Ribose 1-phosphate <=> D-Ribose 5-phosphate (R01057, EC 5.4.2.2, 5.4.2.7). Catalysed by phosphoglucomutase: PYH37_005397; phosphopentomutase: PYH37_002327.
  UMP <=> UTP. UTP + H2O <=> UMP + Diphosphate (R00662, EC 3.6.1.9, 3.6.1.-). Catalysed by nucleoside triphosphate diphosphatase: mazG; nucleoside triphosphate pyrophosphatase: PYH37_002811, PYH37_005812.
  UMP <=> Uridine. UMP + H2O <=> Uridine + Orthophosphate (R00963, EC 3.1.3.5). Catalysed by 5'/3'-nucleotidase: surE; 5'-nucleotidase / UDP-sugar diphosphatase: PYH37_005360.
  UMP <=> Uracil. UMP + Diphosphate <=> Uracil + 5-Phospho-alpha-D-ribose 1-diphosphate (R00966, EC 2.4.2.9). Catalysed by uracil phosphoribosyltransferase: upp (PYH37_002325).
  Thiamin diphosphate <=> Thiamin triphosphate. Thiamin diphosphate + ADP <=> Thiamin triphosphate + AMP (R11319, EC 2.7.4.3). Catalysed by adenylate kinase: PYH37_003623.
  Inositol 1-phosphate <=> myo-Inositol. Inositol 1-phosphate + H2O <=> myo-Inositol + Orthophosphate (R01185, EC 3.1.3.25). Catalysed by myo-inositol-1(or 4)-monophosphatase: PYH37_003017, PYH37_005335.
  myo-Inositol <=> 2,4,6/3,5-Pentahydroxycyclohexanone. myo-Inositol + NAD+ <=> 2,4,6/3,5-Pentahydroxycyclohexanone + NADH + H+ (R01183, EC 1.1.1.18). Catalysed by myo-inositol 2-dehydrogenase / D-chiro-inositol 1-dehydrogenase: PYH37_002199, iolG (PYH37_004929), iolG (PYH37_005971).
  2,4,6/3,5-Pentahydroxycyclohexanone <=> 3D-3,5/4-Trihydroxycyclohexane-1,2-dione. 2,4,6/3,5-Pentahydroxycyclohexanone <=> 3D-3,5/4-Trihydroxycyclohexane-1,2-dione + H2O (R02782, EC 4.2.1.44). Catalysed by inosose dehydratase: iolE (PYH37_002554), PYH37_005086, PYH37_005972.
  3D-3,5/4-Trihydroxycyclohexane-1,2-dione <=> 5-Deoxy-D-glucuronate. 3D-3,5/4-Trihydroxycyclohexane-1,2-dione + H2O <=> 5-Deoxy-D-glucuronate (R08603, EC 3.7.1.22). Catalysed by 3D-(3,5/4)-trihydroxycyclohexane-1,2-dione acylhydrolase (decyclizing): iolD (PYH37_002555).
  5-Deoxy-D-glucuronate <=> 2-Deoxy-5-keto-D-gluconic acid (R08503, EC 5.3.1.30). Catalysed by 5-deoxy-glucuronate isomerase: iolB (PYH37_002553).
  Menaquinone <=> Menaquinol. Menaquinone + H+ + NADH <=> Menaquinol + NAD+ (R02964, EC 1.6.5.2). Catalysed by NAD(P)H dehydrogenase (quinone): PYH37_000911, PYH37_001245; NAD(P)H dehydrogenase (quinone): PYH37_004536, PYH37_004547.
  2-Polyprenyl-6-methoxyphenol <=> 2-Polyprenyl-6-methoxy-1,4-benzoquinone. 2-Polyprenyl-6-methoxyphenol + Oxygen <=> 2-Polyprenyl-6-methoxy-1,4-benzoquinone + H2O (R08773, EC 1.14.13.-). Catalysed by 2-octaprenyl-6-methoxyphenol hydroxylase: PYH37_003988, PYH37_005672.
  2-Polyprenyl-6-methoxy-1,4-benzoquinone <=> 2-Polyprenyl-3-methyl-6-methoxy-1,4-benzoquinone. 2-Polyprenyl-6-methoxy-1,4-benzoquinone + S-Adenosyl-L-methionine <=> 2-Polyprenyl-3-methyl-6-methoxy-1,4-benzoquinone + S-Adenosyl-L-homocysteine (R08774). Catalysed by demethylmenaquinone methyltransferase / 2-methoxy-6-polyprenyl-1,4-benzoquinol methylase: ubiE.
  Links Ubiquinol and Ubiquinone. 2 Ubiquinol + Oxygen + 4 H+ <=> 2 Ubiquinone + 2 H2O + 4 H+ (R11325, EC 7.1.1.7). Catalysed by cytochrome bd ubiquinol oxidase subunit I: PYH37_002764; cytochrome bd ubiquinol oxidase subunit II: cydB (PYH37_002763).
  Links Ubiquinol and Ubiquinone. 2 Ubiquinol + Oxygen + 8 H+ <=> 2 Ubiquinone + 2 H2O + 8 H+ (R11335, EC 7.1.1.3). Catalysed by cytochrome o ubiquinol oxidase subunit II: cyoA (PYH37_001632); cytochrome o ubiquinol oxidase subunit I: cyoB (PYH37_001633).
  meso-2,6-Diaminoheptanedioate <=> UDP-N-acetylmuramoyl-L-alanyl-gamma-D-glutamyl-meso-2,6-diaminopimelate. ATP + UDP-N-acetylmuramoyl-L-alanyl-D-glutamate + meso-2,6-Diaminoheptanedioate <=> ADP + Orthophosphate + UDP-N-acetylmuramoyl-L-alanyl-gamma-D-glutamyl-meso-2,6-diaminopimelate (R02788, EC 6.3.2.13). Catalysed by UDP-N-acetylmuramoyl-L-alanyl-D-glutamate--2,6-diaminopimelate ligase: PYH37_004650.
  UDP-N-acetylmuramoyl-L-alanyl-gamma-D-glutamyl-meso-2,6-diaminopimelate <=> UDP-N-acetylmuramoyl-L-alanyl-D-glutamyl-6-carboxy-L-lysyl-D-alanyl-D-alanine. ATP + UDP-N-acetylmuramoyl-L-alanyl-gamma-D-glutamyl-meso-2,6-diaminopimelate + D-Alanyl-D-alanine <=> ADP + Orthophosphate + UDP-N-acetylmuramoyl-L-alanyl-D-glutamyl-6-carboxy-L-lysyl-D-alanyl-D-alanine (R04617, EC 6.3.2.10). Catalysed by UDP-N-acetylmuramoyl-tripeptide--D-alanyl-D-alanine ligase: PYH37_004649.
  UDP-N-acetylmuramoyl-L-alanyl-D-glutamyl-6-carboxy-L-lysyl-D-alanyl-D-alanine <=> Undecaprenyl-diphospho-N-acetylmuramoyl-L-alanyl-D-glutamyl-meso-2,6-diaminopimeloyl-D-alanyl-D-alanine. UDP-N-acetylmuramoyl-L-alanyl-D-glutamyl-6-carboxy-L-lysyl-D-alanyl-D-alanine + di-trans,poly-cis-Undecaprenyl phosphate <=> UMP + Undecaprenyl-diphospho-N-acetylmuramoyl-L-alanyl-D-glutamyl-meso-2,6-diaminopimeloyl-D-alanyl-D-alanine (R05630, EC 2.7.8.13). Catalysed by phospho-N-acetylmuramoyl-pentapeptide-transferase: mraY (PYH37_004648).
  Undecaprenyl-diphospho-N-acetylmuramoyl-L-alanyl-D-glutamyl-meso-2,6-diaminopimeloyl-D-alanyl-D-alanine <=> Undecaprenyl-diphospho-N-acetylmuramoyl-(N-acetylglucosamine)-L-alanyl-D-glutamyl-meso-2,6-diaminopimeloyl-D-alanyl-D-alanine. Undecaprenyl-diphospho-N-acetylmuramoyl-L-alanyl-D-glutamyl-meso-2,6-diaminopimeloyl-D-alanyl-D-alanine + UDP-N-acetyl-alpha-D-glucosamine <=> Undecaprenyl-diphospho-N-acetylmuramoyl-(N-acetylglucosamine)-L-alanyl-D-glutamyl-meso-2,6-diaminopimeloyl-D-alanyl-D-alanine + UDP (R05032, EC 2.4.1.227). Catalysed by UDP-N-acetylglucosamine--N-acetylmuramyl-(pentapeptide) pyrophosphoryl-undecaprenol N-acetylglucosamine transferase: murG (PYH37_004645).
  UDP-glucose <=> D-Glucose 1-phosphate. UDP-glucose + H2O <=> UMP + D-Glucose 1-phosphate (R00287, EC 3.6.1.9). Catalysed by nucleoside triphosphate diphosphatase: mazG.
  Sucrose <=> D-Glucose + D-Fructose. Sucrose + H2O <=> D-Fructose + D-Glucose (R00801, EC 3.2.1.20, 3.2.1.26). Catalysed by alpha-glucosidase: PYH37_002912, PYH37_004884; beta-fructofuranosidase: PYH37_001707.
  UDP-glucose <=> alpha,alpha'-Trehalose 6-phosphate. UDP-glucose + alpha-D-Glucose 6-phosphate <=> UDP + alpha,alpha'-Trehalose 6-phosphate (R02737, EC 2.4.1.15). Catalysed by trehalose 6-phosphate synthase: otsA (PYH37_001006), PYH37_006174.
  alpha,alpha'-Trehalose 6-phosphate <=> alpha,alpha-Trehalose. alpha,alpha'-Trehalose 6-phosphate + H2O <=> alpha,alpha-Trehalose + Orthophosphate (R02778, EC 3.1.3.12). Catalysed by trehalose 6-phosphate phosphatase: otsB (PYH37_001005).
  Cellobiose <=> D-Glucose. Cellobiose + H2O <=> 2 D-Glucose (R00306, EC 3.2.1.21). Catalysed by beta-glucosidase: PYH37_005444.
  Cellodextrin <=> Cellobiose. Cellodextrin + (n-2) H2O <=> (n-2) D-Glucose + Cellobiose (R02887, EC 3.2.1.21). Catalysed by beta-glucosidase: PYH37_005444.
  beta-D-Glucoside <=> D-Glucose. beta-D-Glucoside + H2O <=> D-Glucose + ROH (R03527, EC 3.2.1.21). Catalysed by beta-glucosidase: PYH37_005444.
  D-Glucuronolactone <=> D-Glucarate. D-Glucuronolactone + NAD+ + 2 H2O <=> D-Glucarate + NADH + H+ (R02957, EC 1.2.1.3). Catalysed by aldehyde dehydrogenase (NAD+): PYH37_000924, PYH37_003917, PYH37_005068.
  5-Dehydro-4-deoxy-D-glucarate <=> 2,5-Dioxopentanoate. 5-Dehydro-4-deoxy-D-glucarate <=> 2,5-Dioxopentanoate + H2O + CO2 (R02279, EC 4.2.1.41). Catalysed by 5-dehydro-4-deoxyglucarate dehydratase: kdgD (PYH37_001880).
  2,5-Dioxopentanoate <=> 2-Oxoglutarate. 2,5-Dioxopentanoate + NAD+ + H2O <=> 2-Oxoglutarate + NADH + H+ (R11768, EC 1.2.1.-). Catalysed by alpha-ketoglutaric semialdehyde dehydrogenase: PYH37_001875, PYH37_004921.
  3-Dehydro-L-gulonate <=> 3-Dehydro-L-gulonate 6-phosphate. 3-Dehydro-L-gulonate + ATP <=> 3-Dehydro-L-gulonate 6-phosphate + ADP (R07127, EC 2.7.1.53). Catalysed by L-xylulokinase: PYH37_000201.
  L-Xylulose <=> L-Xylulose 5-phosphate. ATP + L-Xylulose <=> ADP + L-Xylulose 5-phosphate (R01901, EC 2.7.1.53). Catalysed by L-xylulokinase: PYH37_000201.
  L-Arabinonate <=> 2-Dehydro-3-deoxy-L-arabinonate. L-Arabinonate <=> 2-Dehydro-3-deoxy-L-arabinonate + H2O (R02522, EC 4.2.1.25). Catalysed by L-arabonate dehydrase: araD (PYH37_004920).
  O-Succinyl-L-homoserine <=> L-Homocysteine. O-Succinyl-L-homoserine + Hydrogen sulfide <=> L-Homocysteine + Succinate (R01288, EC 2.5.1.-). Catalysed by O-succinylhomoserine sulfhydrylase: PYH37_002728.
  Indole-3-acetaldehyde <=> Indole-3-acetate. Indole-3-acetaldehyde + NAD+ + H2O <=> Indole-3-acetate + NADH + H+ (R02678, EC 1.2.1.3). Catalysed by aldehyde dehydrogenase (NAD+): PYH37_000924, PYH37_003917, PYH37_005068.
